Exopolysaccharide biosynthesis - Serratia fonticola DSM 4576
KEGG pathway sfw00543
Organism: Serratia fonticola DSM 4576 (Prokaryotes > Bacteria > Enterobacteria > Serratia)
Derived from the reference map by orthology, which does not show that the pathway is active here.
Class: Metabolism > Glycan biosynthesis and metabolism

## Genes
- WN53_09205: UDP-phosphate N-acetylglucosaminyl 1-phosphate transferase [K02851; EC 2.7.8.33, 2.7.8.35]
- WN53_09260: UDP-N-acetyl-D-mannosaminuronic acid transferase [K02852; EC 2.4.1.180]
- WN53_09250: 4-alpha-L-fucosyltransferase [K12582; EC 2.4.1.325]
- cysE (WN53_07200): serine acetyltransferase [K00640; EC 2.3.1.30]
